One subsystem of Microcystis_aeruginosa_NIES-843_net_KBase_model (jackmeersman/ComputationalBiologyResearch), a genome-scale metabolic model of Microcystis aeruginosa: 10 reactions and 6 genes.
The model file names no subsystems; reactions are grouped by the subsystem or pathway that their identifiers have in BiGG, VMH, KEGG or MetaCyc, so a group may be only a fragment of its pathway.

reaction | equation | compartment | EC | gene rule | PMID
acetyl CoA 3 methyl 2 oxobutanoate C acetyltransferase thioester hydrolysing carboxymethyl forming | H2O + Acetyl-CoA + 3-Methyl-2-oxobutanoate → CoA + H+ + 2-Isopropylmalate | cytosol_0 | 2.3.3.13, 4.1.3.12 | kb|g.1551.peg.4760 | -
2-Isopropylmalate hydro-lyase | 2-Isopropylmalate ⇌ H2O + 2-Isopropylmaleate | cytosol_0 | 4.2.1.33 | ((kb|g.1551.peg.2511)) or ((kb|g.1551.peg.4902)) or ((kb|g.1551.peg.4902) and (kb|g.1551.peg.2511)) | -
3-Isopropylmalate hydro-lyase | 3-Isopropylmalate ⇌ H2O + 2-Isopropylmaleate | cytosol_0 | 4.2.1.33 | ((kb|g.1551.peg.2511)) or ((kb|g.1551.peg.4902)) or ((kb|g.1551.peg.4902) and (kb|g.1551.peg.2511)) | -
(S)-2-Aceto-2-hydroxybutanoate:NADP+ oxidoreductase (isomerizing) | 2-Aceto-2-hydroxybutanoate ⇌ (R)-3-Hydroxy-3-methyl-2-oxopentanoate | cytosol_0 | 1.1.1.86, 5.4.99.3 | ((kb|g.1551.peg.5227)) or ((kb|g.1551.peg.5227)) | -
2 3 Dihydroxy 3 methylpentanoate NADP oxidoreductase isomerizing | NADP + 2,3-Dihydroxy-3-methylvalerate ⇌ NADPH + H+ + (R)-3-Hydroxy-3-methyl-2-oxopentanoate | cytosol_0 | 1.1.1.86 | ((kb|g.1551.peg.5227)) or ((kb|g.1551.peg.5227)) | -
3-Isopropylmalate:NAD+ oxidoreductase | NAD + 3-Isopropylmalate ⇌ NADH + H+ + 2-isopropyl-3-oxosuccinate | cytosol_0 | 1.1.1.85 | ((kb|g.1551.peg.1381)) or ((kb|g.1551.peg.1381)) | -
2-Oxo-4-methyl-3-carboxypentanoate decarboxylation | H+ + 2-isopropyl-3-oxosuccinate → CO2 + 4MOP | cytosol_0 | - | kb|g.1551.peg.1381 | -
2 3 Dihydroxy 3 methylpentanoate hydro lyase | 2,3-Dihydroxy-3-methylvalerate → H2O + 3MOP | cytosol_0 | 4.2.1.9 | kb|g.1551.peg.1900 | -
2R 3S 3 methylmalate NAD oxidoreductase | NADH + CO2 + 2-Oxobutyrate ⇌ NAD + D-erythro-3-Methylmalate | cytosol_0 | 1.1.1.85 | kb|g.1551.peg.1381 | -
2 3 Dihydroxy 3 methylbutanoate NADP oxidoreductase isomerizing | NADP + 2,3-Dihydroxy-isovalerate ⇌ NADPH + H+ + 2-Oxo-3-hydroxyisovalerate | cytosol_0 | 1.1.1.86 | ((kb|g.1551.peg.5227)) or ((kb|g.1551.peg.5227)) | -

Genes: kb|g.1551.peg.4760, kb|g.1551.peg.5227, kb|g.1551.peg.2511, kb|g.1551.peg.4902, kb|g.1551.peg.1381, kb|g.1551.peg.1900

Subsystem: Valine, leucine and isoleucine biosynthesis